Lactobacillus reuteri strain 482_46 (Tjmoutinho/Lactobacillus): Ubiquinone and other terpenoid-quinone biosynthesis
Organism: Limosilactobacillus reuteri
10 reactions and 5 genes.
The model file names no subsystems; reactions are grouped by the subsystem or pathway that their identifiers have in BiGG, VMH, KEGG or MetaCyc, so a group may be only a fragment of its pathway.

1. L-Tyrosine:2-oxoglutarate aminotransferase (rxn00527_c), EC 2.6.1.1, 2.6.1.5, 2.6.1.57
   2-Oxoglutarate + L-Tyrosine ⇌ L-Glutamate + p-hydroxyphenylpyruvate  (cytosol)
   Genes: 1598_._175_._peg_._1179 or 1598_._175_._peg_._24

2. (1R,6R)-6-hydroxy-2-succinylcyclohexa-2,4-diene-1-carboxylate hydrolyase (2-succinylbenzoate-forming) (rxn02832_c), EC 4.2.1.113
   SHCHC → H2O + Succinylbenzoate  (cytosol)
   Genes: 1598_._175_._peg_._1053

3. O-Succinylbenzoate:CoA ligase (AMP-forming) (rxn02831_c), EC 6.2.1.26
   ATP + CoA + Succinylbenzoate → PPi + AMP + H+ + Succinylbenzoyl-CoA  (cytosol)
   Genes: 1598_._175_._peg_._626

4. 4-(2-carboxyphenyl)-4-oxobutanoyl-CoA dehydratase (cyclizing) (rxn05024_c), EC 4.1.3.36
   H+ + Succinylbenzoyl-CoA → H2O + 1,4-Dihydroxy-2-naphthoyl-CoA  (cytosol)
   Genes: 1598_._175_._peg_._625

5. all-trans-octaprenyl-diphosphate:4-hydroxybenzoate 3-octaprenyltransferase (rxn03893_c), EC 2.5.1.-, 2.5.1.39
   4-Hydroxybenzoate + Farnesylfarnesylgeraniol → PPi + H+ + 3-Octaprenyl-4-hydroxybenzoate  (cytosol)

6. 3-octaprenyl-4-hydroxybenzoate carboxy-lyase (rxn03393_c), EC 4.1.1.-
   H+ + 3-Octaprenyl-4-hydroxybenzoate → CO2 + 2-Octaprenylphenol  (cytosol)

7. rxn03397_c, EC 2.1.1.201
   S-Adenosyl-L-methionine + 2-Octaprenyl-6-methoxy-1,4-benzoquinone → S-Adenosyl-homocysteine + H+ + 2-Octaprenyl-3-methyl-6-methoxy-1,4-benzoquinone  (cytosol)

8. 2-Octaprenyl-3-methyl-6-methoxy-1,4-benzoquinone ,NADPH2:oxygen oxidoreductase (rxn04139_c), EC 1.14.13.-
   NADPH + O2 + H+ + 2-Octaprenyl-3-methyl-6-methoxy-1,4-benzoquinone → H2O + NADP + 2-Octaprenyl-3-methyl-5-hydroxy-6-methoxy-1,4-benzoquinone  (cytosol)

9. 3-demethylubiquinone-9 3-o-methyltransferase (rxn11946_c), EC 2.1.1.64
   S-Adenosyl-L-methionine + 2-Octaprenyl-3-methyl-5-hydroxy-6-methoxy-1,4-benzoquinone → S-Adenosyl-homocysteine + H+ + Ubiquinone-8  (cytosol)

10. S-adenosyl-L-methionine:3-(all-trans-octaprenyl)benzene-1,2-diol 2-O-methyltransferase (rxn03395_c), EC 2.1.1.222
   S-Adenosyl-L-methionine + 2-Octaprenyl-6-hydroxyphenol → S-Adenosyl-homocysteine + H+ + 2-Octaprenyl-6-methoxyphenol  (cytosol)

Genes: 1598_._175_._peg_._1179, 1598_._175_._peg_._24, 1598_._175_._peg_._625, 1598_._175_._peg_._626, 1598_._175_._peg_._1053